Glycine, serine, alanine, and threonine metabolism in Bacteroides oleiciplenus YIT 12058
Subsystem of AGORA 1.03 Bacteroides oleiciplenus YIT 12058, a genome-scale metabolic model of Bacteroides oleiciplenus YIT 12058. It holds 20 reactions and 24 genes.

1. aspartate kinase, irreversible (ASPKi)
   L-aspartate(1-) + ATP -> 4-Phospho-L-aspartate + ADP  (cytosol)
   Genes: 742727.4.peg.1831 or 742727.4.peg.4576 or 742727.4.peg.4892

2. aspartate-semialdehyde dehydrogenase (ASAD), EC 1.2.1.11
   L-Aspartate 4-semialdehyde + NADP+ + phosphate <-> 4-Phospho-L-aspartate + H+ + NADPH  (cytosol)
   Genes: 742727.4.peg.2004

3. Choline sulfate sulfohydrolase (CHOLSH), EC 3.1.6.6
   Choline sulfate + H2O -> Choline + H+ + sulfate  (cytosol)
   Genes: g.27474.CDS.2229 or g.27474.CDS.2493

4. choline dehydrogenase (CHOLD), EC 1.1.1, 1.1.1.1
   Choline + NAD+ -> betaine aldehyde + H+ + NADH  (cytosol)
   Genes: g.27474.CDS.5004 or g.27474.CDS.2388

5. glycerate dehydrogenase (GLYD)
   H+ + 3-hydroxypyruvate + NADH <-> D-glycerate + NAD+  (cytosol)
   Genes: g.27474.CDS.1724 or g.27474.CDS.1724 or g.27474.CDS.1724

6. Glycerate dehydrogenase (NADP) (GLYDy)
   H+ + 3-hydroxypyruvate + NADPH <-> D-glycerate + NADP+  (cytosol)
   Genes: g.27474.CDS.1724 or g.27474.CDS.1724

7. homoserine dehydrogenase (NADH) (HSDx)
   L-homoserine + NAD+ <-> L-Aspartate 4-semialdehyde + H+ + NADH  (cytosol)
   Genes: 742727.4.peg.4576

8. homoserine dehydrogenase (NADPH) (HSDy), EC 1.1.1.3
   L-homoserine + NADP+ <-> L-Aspartate 4-semialdehyde + H+ + NADPH  (cytosol)
   Genes: 742727.4.peg.4576

9. homoserine kinase (HSK), EC 2.7.1.39
   ATP + L-homoserine -> ADP + H+ + O-phosphonato-L-homoserine(2-)  (cytosol)
   Genes: 742727.4.peg.4575

10. Threonine Synthase (THRS), EC 4.2.3.1
   H2O + O-phosphonato-L-homoserine(2-) -> phosphate + L-threonine  (cytosol)
   Genes: 742727.4.peg.4574

11. Threonine Aldolase (THRAr)
   L-threonine <-> acetaldehyde + Glycine  (cytosol)
   Genes: 742727.4.peg.5520

12. glycine-cleavage complex (GCCa), EC 1.4.4.2
   Glycine + H+ + Lipoylprotein -> S-Aminomethyldihydrolipoylprotein + CO2  (cytosol)
   Genes: g.27474.CDS.435

13. glycine cleavage complex (GCCb), EC 2.1.2.10
   S-Aminomethyldihydrolipoylprotein + 5,6,7,8-Tetrahydrofolate -> Dihydrolipolprotein + 5,10-Methylenetetrahydrofolate + Ammonium  (cytosol)
   Genes: (g.27474.CDS.1557 and g.27474.CDS.5578) or g.27474.CDS.2699

14. glycine-cleavage complex (GCCc), EC 1.8.1.4
   Dihydrolipolprotein + NAD+ -> H+ + Lipoylprotein + NADH  (cytosol)
   Genes: g.27474.CDS.2053 or (g.27474.CDS.5578 and g.27474.CDS.435) or (unknown gene and g.27474.CDS.5578 and unknown gene)

15. Glycine Hydroxymethyltransferase, Reversible (GHMT2r), EC 2.1.2.1
   L-serine + 5,6,7,8-Tetrahydrofolate <-> Glycine + H2O + 5,10-Methylenetetrahydrofolate  (cytosol)
   Genes: 742727.4.peg.364

16. glycine C-acetyltransferase (GLYAT), EC 2.3.1.29, 2.3.1.37
   Acetyl-CoA + Glycine <-> L-2-amino-3-oxobutanoic acid + CoA  (cytosol)
   Genes: 742727.4.peg.4873

17. L-threonine dehydrogenase (THRD), EC 1.1.1.103
   NAD+ + L-threonine -> L-2-amino-3-oxobutanoic acid + H+ + NADH  (cytosol)
   Genes: 742727.4.peg.4872

18. 3-Phospho-D-glycerateNAD+ 2-oxidoreductase (PGCDr)
   3-Phospho-D-glycerate + NAD+ <-> 3-phosphonatooxypyruvate(3-) + H+ + NADH  (cytosol)
   Genes: 742727.4.peg.933 or 742727.4.peg.958

19. Phosphoserine Transaminase (PSERT), EC 2.6.1.52
   3-phosphonatooxypyruvate(3-) + L-glutamate(1-) -> 2-Oxoglutarate + O-Phospho-L-serine  (cytosol)
   Genes: 742727.4.peg.934

20. Phosphoserine Phosphatase (L-Serine) (PSP_L), EC 3.1.3.3
   H2O + O-Phospho-L-serine -> phosphate + L-serine  (cytosol)
   Genes: 742727.4.peg.263

Genes: 742727.4.peg.2004, 742727.4.peg.1831, 742727.4.peg.4576, 742727.4.peg.4892, g.27474.CDS.5004, g.27474.CDS.2388, g.27474.CDS.2229, g.27474.CDS.2493, g.27474.CDS.435, g.27474.CDS.1557, g.27474.CDS.5578, g.27474.CDS.2699, g.27474.CDS.2053, 742727.4.peg.364, 742727.4.peg.4873, g.27474.CDS.1724, 742727.4.peg.4575, 742727.4.peg.933, 742727.4.peg.958, 742727.4.peg.934, 742727.4.peg.263, 742727.4.peg.5520, 742727.4.peg.4872, 742727.4.peg.4574